glucosinolate biosynthesis from tetrahomomethionine in an organism or community that the file does not name
Subsystem of filtered-Reactions.tbl (DriesClose/Validation-PaRMMoSaHN), a genome-scale metabolic model of an organism or community that the file does not name. It holds 7 reactions and 3 genes.

1. L-Cysteine hydrogen-sulfide-lyase (deaminating; pyruvate-forming), EC 4.4.1.1, 4.2.1.15
   H2O + L-Cysteine → H+ + Pyruvate + NH3 + H2S  (cytosol)
   Genes: KDHFCO_00490 or KDHFCO_09215 or KDHFCO_11355

2. L-Cystine L-Cysteine-lyase (deaminating), EC 4.4.1.1, 4.2.1.15
   H2O + L-Cystine ⇌ Pyruvate + NH3 + Thiocysteine  (cytosol)
   Genes: KDHFCO_00490 or KDHFCO_09215 or KDHFCO_11355

3. Cystathionine L-homocysteine-lyase (deaminating), EC 4.4.1.13, 4.4.1.6, 4.4.1.8
   H2O + Cystathionine → Pyruvate + NH3 + Homocysteine  (cytosol)
   Genes: KDHFCO_00490 or KDHFCO_09215

4. Selenocystathionine L-homocysteine-lyase (deaminating), EC 4.4.1.13, 4.4.1.6, 4.4.1.8
   H2O + Selenocystathionine → Pyruvate + NH3 + Selenohomocysteine  (cytosol)
   Genes: KDHFCO_00490 or KDHFCO_09215

5. S-Alkyl-L-cysteine alkylthiol-lyase (deaminating), EC 4.4.1.13, 4.4.1.6, 4.4.1.8
   H2O + H+ + S-Alkyl-L-cysteine → Pyruvate + NH3 + Alkyl thiol  (cytosol)
   Genes: KDHFCO_00490 or KDHFCO_09215

6. RS-CH2-CH(NH3+)COO- thiol-lyase (deaminating), EC 4.4.1.13, 4.4.1.6, 4.4.1.8
   H2O + H+ + S-Aryl-L-cysteine → Pyruvate + NH3 + RSH  (cytosol)
   Genes: KDHFCO_00490 or KDHFCO_09215

7. L-cystathionine L-homocysteine-lyase (deaminating; pyruvate-forming), EC 4.4.1.13, 4.4.1.6, 4.4.1.8
   H2O + (2R)-2-azaniumyl-4-{[(2R)-2-azaniumyl-2-carboxylatoethyl]sulfanyl}butanoate → Pyruvate + NH3 + Homocysteine  (cytosol)
   Genes: KDHFCO_00490 or KDHFCO_09215

Genes: KDHFCO_00490, KDHFCO_09215, KDHFCO_11355